One subsystem of Gut microbiome atlas model msp_1046, a genome-scale metabolic model of Clostridium tertium (metagenomic species pangenome msp_1046): 6 reactions.
The model file names no subsystems; reactions are grouped by the subsystem or pathway that their identifiers have in BiGG, VMH, KEGG or MetaCyc, so a group may be only a fragment of its pathway.

- H2O + LacCer → beta D-Galactose + Glucocerebroside in the cytosol. beta-D-Galactosyl-1,4-beta-D-glucosylceramide galactohydrolase (EC 3.2.1.23), no gene assigned.
- H2O + Glucocerebroside → D-Glucose + Ceramide in the cytosol. D-Glucosyl-N-acylsphingosine glucohydrolase (EC 3.2.1.45), no gene assigned.
- H2O + GM4 → Neu5Ac + Cerebroside in the cytosol. Acylneuraminyl hydrolase (EC 3.2.1.18), no gene assigned.
- H2O + Sulfatide → Sulfate + H+ + Cerebroside in the cytosol. Sulfatide sulfohydrolase (EC 3.1.6.1, 3.1.6.8), no gene assigned.
- H2O + LacCer → Galactose + Glucocerebroside in the cytosol. beta-D-Galactosyl-1,4-beta-D-glucosylceramide galactohydrolase (EC 3.2.1.23), no gene assigned.
- H2O + Digalactosylceramide → Galactose + Cerebroside in the cytosol. Digalactosylceramide galactohydrolase (EC 3.2.1.22), no gene assigned.

Subsystem: Sphingolipid metabolism